Organism: Saccharomyces cerevisiae S288C
Source: YMDB

Proteins:
Probable 1-acyl-sn-glycerol-3-phosphate acyltransferase (SLC1, YDL052C, P33333); Glycerol-3-phosphate O-acyltransferase 1 (GPT1, YBL011W, P32784); Glycerol-3-phosphate O-acyltransferase 2 (GPT2, YKR067W, P36148); Lysophospholipid acyltransferase (ALE1, YOR175C, Q08548); CDP-diacylglycerol--glycerol-3-phosphate 3-phosphatidyltransferase (PGS1, YCL004W, P25578); Phosphatidate cytidylyltransferase (CDS1, YBR029C, P38221); Cardiolipin synthase (CRD1, YDL142C, Q07560); Lipase 5 (TGL5, YOR081C, Q12043); Lipase 4 (TGL4, YKR089C, P36165); Phosphatidylglycerophosphatase GEP4, mitochondrial (GEP4, YHR100C, P38812); Taz1p (N1NWI7); Cld1p (N1P9W4); Mitochondrial distribution and morphology protein 35 (MDM35, YKL053C-A, O60200); Mitochondrial distribution and morphology protein 10 (MDM10, YAL010C, P18409); Maintenance of mitochondrial morphology protein 1 (MMM1, YLL006W, P41800); Mitochondrial distribution and morphology protein 34 (MDM34, YGL219C, P53083); Phosphatidate cytidylyltransferase, mitochondrial (TAM41, YGR046W, P53230); Protein UPS1, mitochondrial (UPS1, YLR193C, Q05776); Lysophosphatidic acid:oleoyl-CoA acyltransferase 1 (LOA1, YPR139C, Q06508); Mitochondrial distribution and morphology protein 12 (MDM12, YOL009C, Q92328)

Metabolites:
Coenzyme A; Glycerol 3-phosphate; Pyrophosphate; LPA(16:0/0:0); Cytidine triphosphate; Palmityl-CoA; Dihydroxyacetone phosphate; Cytidine monophosphate; NADPH; NADP; hexadec-2-enoyl-CoA; palmitoyl-CoA; hydron; water; phosphate; PA(16:0/16:1(9Z)); CL(12:0/14:1(11Z)/23:1(9Z)/23:1(9Z)); 1-MLCL(0:0/16:0/16:0/16:0); 2-MLCL(16:0/16:0/16:0/0:0); CDP-DG(12:0/14:1(11Z)); CDP-DG(23:1(9Z)/23:1(9Z)); PA(12:0/14:1(11Z)); PGP(16:0/16:0); PG(16:0/16:0); Glycerone phosphate

Reactions of these enzymes among the pathway's metabolites:
1. PA(12:0/14:1(11Z)) + Hydrogen Ion + Cytidine triphosphate => Pyrophosphate + CDP-DG(12:0/14:1(11Z)); enzyme: Phosphatidate cytidylyltransferase (CDS1), Phosphatidate cytidylyltransferase, mitochondrial (TAM41)
2. CDP-DG(12:0/14:1(11Z)) + Glycerol 3-phosphate => PGP(16:0/16:0) + Hydrogen Ion + Cytidine monophosphate; enzyme: CDP-diacylglycerol--glycerol-3-phosphate 3-phosphatidyltransferase (PGS1)
3. PGP(16:0/16:0) + water => phosphate + PG(16:0/16:0); enzyme: Phosphatidylglycerophosphatase GEP4, mitochondrial (GEP4)
4. PG(16:0/16:0) + CDP-DG(23:1(9Z)/23:1(9Z)) => Cytidine monophosphate + Hydrogen Ion + CL(12:0/14:1(11Z)/23:1(9Z)/23:1(9Z)); enzyme: Cardiolipin synthase (CRD1)
5. CL(12:0/14:1(11Z)/23:1(9Z)/23:1(9Z)) => 1-MLCL(0:0/16:0/16:0/16:0); enzyme: Cld1p (N1P9W4)
6. 2-MLCL(16:0/16:0/16:0/0:0) => CL(12:0/14:1(11Z)/23:1(9Z)/23:1(9Z)); enzyme: Taz1p (N1NWI7)

Pathway: Cardiolipin Biosynthesis CL(12:0/14:1(11Z)/23:1(9Z)/23:1(9Z)) (PW006579)